Path2Models BMID000000140888: Cysteine and methionine metabolism
Organism: Cyanothece sp. (strain PCC 7425 / ATCC 29141)
34 reactions and 45 genes.
The model assigns no subsystems; reactions are grouped by the KEGG pathway of their KEGG reaction, so a group may be only a fragment of its pathway. Arrows are two-way because the pipeline did not curate directions.

1. 5-Methylthio-5-deoxy-D-ribose-1-phosphate ketol-isomerase, EC 5.3.1.23
   S-methyl-5-thio-alpha-D-ribose 1-phosphate(2-) ⇌ S-methyl-5-thio-D-ribulose 1-phosphate(2-)  (intracellular)
   Genes: Cyan7425_3816 or MetaCyc_GJDE_3655_MONOMER
   KEGG R04420

2. S-methyl-5'-thioadenosine:phosphate S-methyl-5-thio-alpha-D-ribosyl-transferase, EC 2.4.2.28
   adenine + S-methyl-5-thio-alpha-D-ribose 1-phosphate(2-) ⇌ 5'-S-methyl-5'-thioadenosine + phosphate  (intracellular)
   Genes: Cyan7425_3520 or MetaCyc_GJDE_3351_MONOMER
   KEGG R01402

3. Methylthioadenosine methylthioribohydrolase, EC 3.2.2.16, 3.2.2.9
   adenine + 5-S-methyl-5-thio-alpha-D-ribofuranose ⇌ 5'-S-methyl-5'-thioadenosine + H2O  (intracellular)
   Genes: Cyan7425_1844
   KEGG R01401

4. L-cysteate:2-oxoglutarate aminotransferase, EC 2.6.1.1
   2-oxoglutarate + L-cysteate(1-) ⇌ 3-sulfonatopyruvate(2-) + L-glutamate  (intracellular)
   Genes: Cyan7425_4061 or MetaCyc_GJDE_1397_MONOMER or MetaCyc_GJDE_3436_MONOMER or MetaCyc_GJDE_3903_MONOMER
   KEGG R02433

5. 3-sulfino-L-alanine:2-oxoglutarate aminotransferase, EC 2.6.1.-, 2.6.1.1
   2-oxoglutarate + 3-sulfino-L-alanine ⇌ 3-sulfinyl-pyruvate + L-glutamate  (intracellular)
   Genes: Cyan7425_4061
   KEGG R02619

6. L-Cysteine:2-oxoglutarate aminotransferase, EC 2.6.1.1, 2.6.1.3
   2-oxoglutarate + L-cysteine zwitterion ⇌ 3-mercaptopyruvate + L-glutamate  (intracellular)
   Genes: Cyan7425_4061
   KEGG R00895

7. 3-Mercaptopyruvate:cyanide sulfurtransferase, EC 2.8.1.2
   pyruvate + trioxidosulfanidosulfate(1-) ⇌ 3-mercaptopyruvate + HSO(3)(-)  (intracellular)
   Genes: Cyan7425_1048 or Cyan7425_2873 or Cyan7425_4850
   KEGG R03105

8. L-cysteine:2-oxoglutarate aminotransferase, EC 2.6.1.1
   2-oxoglutarate + L-cysteine zwitterion ⇌ 3-mercaptopyruvate + glutamate(1-)  (intracellular)
   Genes: Cyan7425_4061
   KEGG R00896

9. O-acetyl-L-homoserine acetate-lyase (L-homocysteine forming), EC 2.5.1.49
   H(+) + thioredoxin + trioxidosulfanidosulfate(1-) + O-acetyl-L-homoserine zwitterion ⇌ homocysteine zwitterion + thioredoxin disulfide + acetate + HSO(3)(-)  (intracellular)
   Genes: Cyan7425_1266 or Cyan7425_2860
   KEGG R02026

10. O3-acetyl-L-serine:hydrogen-sulfide 2-amino-2-carboxyethyltransferase, EC 2.5.1.47, 2.5.1.49, 2.5.1.65, 4.2.99.8
   acetate + L-cysteine zwitterion ⇌ O-acetyl-L-serine zwitterion + hydrogen sulfide  (intracellular)
   Genes: Cyan7425_2853 or Cyan7425_4559 or Cyan7425_5034 or MetaCyc_GJDE_1360_MONOMER or MetaCyc_GJDE_2681_MONOMER or MetaCyc_GJDE_4879_MONOMER
   KEGG R00897

11. acetyl-CoA:L-serine O-acetyltransferase, EC 2.3.1.30
   CoA + O-acetyl-L-serine zwitterion ⇌ acetyl-CoA(4-) + L-serine  (intracellular)
   Genes: Cyan7425_0397 or MetaCyc_GJDE_202_MONOMER or MetaCyc_GJDE_4638_MONOMER
   KEGG R00586

12. Acetyl-CoA:L-homoserine O-acetyltransferase, EC 2.3.1.31
   CoA + O-acetyl-L-homoserine zwitterion ⇌ acetyl-CoA(4-) + L-homoserine zwitterion  (intracellular)
   Genes: Cyan7425_0283 or Cyan7425_2859 or MetaCyc_GJDE_2687_MONOMER
   KEGG R01776

13. L-Homoserine:NAD+ oxidoreductase, EC 1.1.1.3
   H(+) + NADH(2-) + L-aspartate 4-semialdehyde ⇌ L-homoserine zwitterion + NAD(+)  (intracellular)
   Genes: Cyan7425_4262
   KEGG R01773

14. L-homoserine:NADP+ oxidoreductase, EC 1.1.1.3
   H(+) + L-aspartate 4-semialdehyde + NADPH ⇌ L-homoserine zwitterion + NADP(+)  (intracellular)
   Genes: Cyan7425_4262 or MetaCyc_GJDE_4107_MONOMER
   KEGG R01775

15. L-Aspartate-4-semialdehyde:NADP+ oxidoreductase (phosphorylating), EC 1.2.1.11
   H(+) + 4-phosphonato-L-aspartic acid(2-) + NADPH ⇌ L-aspartate 4-semialdehyde + NADP(+) + phosphate  (intracellular)
   Genes: Cyan7425_4362 or MetaCyc_GJDE_4207_MONOMER
   KEGG R02291

16. L-serine hydro-lyase (adding homocysteine; L-cystathionine-forming), EC 4.2.1.22
   H2O + L-cystathionine dizwitterion ⇌ homocysteine zwitterion + L-serine  (intracellular)
   Genes: MetaCyc_GJDE_1360_MONOMER or MetaCyc_GJDE_2681_MONOMER or MetaCyc_GJDE_4879_MONOMER
   KEGG R01290

17. 5-Methyltetrahydrofolate:L-homocysteine S-methyltransferase, EC 2.1.1.13, 2.1.1.14
   L-methionine zwitterion + (6S)-5,6,7,8-tetrahydrofolate ⇌ homocysteine zwitterion + 5-methyltetrahydrofolate(2-)  (intracellular)
   Genes: Cyan7425_3503 or MetaCyc_GJDE_3334_MONOMER
   KEGG R00946

18. S-Adenosyl-L-homocysteine hydrolase, EC 3.3.1.1
   S-adenosyl-L-homocysteine + H2O ⇌ homocysteine zwitterion + adenosine  (intracellular)
   Genes: Cyan7425_4402 or MetaCyc_GJDE_4247_MONOMER
   KEGG R00192

19. O4-succinyl-L-homoserine:hydrogen sulfide S-(3-amino-3-carboxypropyl)transferase, EC 2.5.1.-, 2.5.1.48, 4.2.99.9
   O-succinyl-L-homoserinate(1-) + hydrogen sulfide ⇌ homocysteine zwitterion + succinate(2-)  (intracellular)
   Genes: Cyan7425_1266
   KEGG R01288

20. O-acetyl-L-homoserine:hydrogen sulfide S-(3-amino-3-carboxypropyl)transferase, EC 2.5.1.49, 4.2.99.10, 4.2.99.8
   O-acetyl-L-homoserine zwitterion + hydrogen sulfide ⇌ homocysteine zwitterion + acetate  (intracellular)
   Genes: Cyan7425_2860 or Cyan7425_1266 or MetaCyc_GJDE_3334_MONOMER or MetaCyc_GJDE_2688_MONOMER
   KEGG R01287

21. O-Acetyl-L-homoserine succinate-lyase (adding cysteine), EC 2.5.1.48, 2.5.1.49, 4.2.99.9
   H(+) + acetate + L-cystathionine dizwitterion ⇌ L-cysteine zwitterion + O-acetyl-L-homoserine zwitterion  (intracellular)
   Genes: Cyan7425_1266
   KEGG R03217

22. O-Succinyl-L-homoserine succinate-lyase (adding cysteine), EC 2.5.1.48, 4.2.99.9
   H(+) + succinate(2-) + L-cystathionine dizwitterion ⇌ L-cysteine zwitterion + O-succinyl-L-homoserinate(1-)  (intracellular)
   Genes: Cyan7425_1266 or MetaCyc_GJDE_1083_MONOMER
   KEGG R03260

23. L-cystathionine cysteine-lyase (deaminating; 2-oxobutanoate-forming), EC 4.4.1.1
   H2O + L-cystathionine dizwitterion ⇌ NH4(+) + 2-oxobutanoate + L-cysteine zwitterion  (intracellular)
   Genes: MetaCyc_GJDE_1360_MONOMER
   KEGG R01001

24. O-Succinyl-L-homoserine succinate-lyase (deaminating; 2-oxobutanoate-forming), EC 2.5.1.48, 4.2.99.9
   H(+) + H2O + O-succinyl-L-homoserinate(1-) ⇌ 2 H(+) + NH4(+) + 2-oxobutanoate + succinate(2-)  (intracellular)
   Genes: Cyan7425_1266 or MetaCyc_GJDE_1083_MONOMER
   KEGG R00999

25. L-cystathionine L-homocysteine-lyase (deaminating; pyruvate-forming), EC 4.4.1.8
   H2O + L-cystathionine dizwitterion ⇌ homocysteine zwitterion + NH4(+) + pyruvate  (intracellular)
   Genes: MetaCyc_GJDE_1083_MONOMER
   KEGG R01286

26. S-Adenosyl-L-methionine:L-homocysteine S-methyltransferase, EC 2.1.1.-, 2.1.1.10
   H(+) + S-adenosyl-L-homocysteine + L-methionine zwitterion ⇌ homocysteine zwitterion + S-adenosyl-L-methionine  (intracellular)
   Genes: Cyan7425_3503 or MetaCyc_GJDE_5347_MONOMER or MetaCyc_GJDE_2525_MONOMER
   KEGG R00650

27. ATP:L-methionine S-adenosyltransferase, EC 2.5.1.6
   H2O + ATP + L-methionine zwitterion ⇌ diphosphate(3-) + S-adenosyl-L-methionine + phosphate  (intracellular)
   Genes: Cyan7425_4132 or MetaCyc_GJDE_3977_MONOMER
   KEGG R00177

28. S-Adenosyl-L-methionine:DNA (cytosine-5-)-methyltransferase, EC 2.1.1.37
   H(+) + a DNA 5-methylcytosine + S-adenosyl-L-homocysteine ⇌ DNA-Cytosines + S-adenosyl-L-methionine  (intracellular)
   Genes: Cyan7425_4269 or MetaCyc_GJDE_4114_MONOMER or MetaCyc_GJDE_3032_MONOMER or MetaCyc_GJDE_3320_MONOMER
   KEGG R04858

29. Trimethylaminoacetate:L-homosysteine S-methyltransferase, EC 2.1.1.5
   homocysteine zwitterion + betaine ⇌ N,N-dimethylglycine zwitterion + L-methionine zwitterion  (intracellular)
   Genes: Cyan7425_3503
   KEGG R02821

30. 5-Methyltetrahydropteroyltri-L-glutamate:L-homocysteine S-methyltransferase, EC 2.1.1.14
   homocysteine zwitterion + 5-methyltetrahydropteroyltri-L-glutamate(4-) ⇌ tetrahydropteroyltri-L-glutamate(4-) + L-methionine zwitterion  (intracellular)
   Genes: Cyan7425_3503 or MetaCyc_GJDE_3334_MONOMER
   KEGG R04405

31. S-(5-deoxy-D-ribos-5-yl)-L-homocysteine homocysteine-lyase [(4S)-4,5-dihydroxypentan-2,3-dione-forming], EC 4.4.1.21
   homocysteine zwitterion + (S)-4,5-dihydroxypentane-2,3-dione ⇌ S-(5-deoxy-D-ribos-5-yl)-L-homocysteine zwitterion  (intracellular)
   KEGG R01291

32. S-Adenosyl-L-homocysteine homocysteinylribohydrolase, EC 3.2.2.9
   adenine + S-(5-deoxy-D-ribos-5-yl)-L-homocysteine zwitterion ⇌ S-adenosyl-L-homocysteine + H2O  (intracellular)
   Genes: Cyan7425_1844 or MetaCyc_GJDE_1663_MONOMER
   KEGG R00194

33. O3-Acetyl-L-serine acetate-lyase (adding hydrogen sulfide), EC 2.5.1.47, 2.5.1.48
   H(+) + S-sulfo-L-cysteine + acetate ⇌ trioxidosulfanidosulfate(1-) + O-acetyl-L-serine zwitterion  (intracellular)
   Genes: MetaCyc_GJDE_1360_MONOMER or MetaCyc_GJDE_2681_MONOMER or MetaCyc_GJDE_4879_MONOMER
   KEGG R03132

34. ATP:L-aspartate 4-phosphotransferase, EC 2.7.2.4
   ATP + L-aspartate(1-) ⇌ 4-phosphonato-L-aspartic acid(2-) + ADP  (intracellular)
   KEGG R00480

Genes: Cyan7425_4362, MetaCyc_GJDE_4207_MONOMER, Cyan7425_4262, MetaCyc_GJDE_4107_MONOMER, Cyan7425_3816, MetaCyc_GJDE_3655_MONOMER, Cyan7425_3520, MetaCyc_GJDE_3351_MONOMER, Cyan7425_1844, Cyan7425_3503, MetaCyc_GJDE_3334_MONOMER, Cyan7425_4132, MetaCyc_GJDE_3977_MONOMER, Cyan7425_4402, MetaCyc_GJDE_4247_MONOMER, Cyan7425_4269, MetaCyc_GJDE_4114_MONOMER, MetaCyc_GJDE_3032_MONOMER, MetaCyc_GJDE_3320_MONOMER, MetaCyc_GJDE_1663_MONOMER, Cyan7425_1266, Cyan7425_2853, Cyan7425_4559, Cyan7425_5034, MetaCyc_GJDE_1360_MONOMER, MetaCyc_GJDE_2681_MONOMER, MetaCyc_GJDE_4879_MONOMER, Cyan7425_0397, MetaCyc_GJDE_202_MONOMER, MetaCyc_GJDE_4638_MONOMER, Cyan7425_4061, MetaCyc_GJDE_1397_MONOMER, MetaCyc_GJDE_3436_MONOMER, MetaCyc_GJDE_3903_MONOMER, Cyan7425_1048, Cyan7425_2873, Cyan7425_4850, Cyan7425_0283, Cyan7425_2859, MetaCyc_GJDE_2687_MONOMER, MetaCyc_GJDE_1083_MONOMER, Cyan7425_2860, MetaCyc_GJDE_2688_MONOMER, MetaCyc_GJDE_5347_MONOMER, MetaCyc_GJDE_2525_MONOMER